Biosynthesis of secondary metabolites - Mycolicibacillus parakoreensis (part 2 of 2)
KEGG pathway mpak01110
Organism: Mycolicibacillus parakoreensis (Prokaryotes > Bacteria > Actinomycetota > Mycolicibacillus)
Genes are placed on KEGG's reference pathway by orthology. The organism may not use every step.
Only part of this genome's gene assignments is listed here.

## Further reactions
  Ultra-long-chain di-unsaturated 3-oxo-fatty acyl-[acyl-carrier protein] <=> Ultra-long-chain di-unsaturated (3R)-3-hydroxyacyl-[acyl-carrier protein]. Ultra-long-chain di-unsaturated (3R)-3-hydroxyacyl-[acyl-carrier protein] + NADP+ <=> Ultra-long-chain di-unsaturated 3-oxo-fatty acyl-[acyl-carrier protein] + NADPH + H+ (R13271, EC 1.1.1.-). Catalysed by meromycolic acid 3-oxoacyl-[acyl-carrier protein] reductase: fabG1.
  Ultra-long-chain di-unsaturated (3R)-3-hydroxyacyl-[acyl-carrier protein] <=> Ultra-long-chain di-unsaturated trans-2-enoyl-[acyl-carrier protein]. Ultra-long-chain di-unsaturated (3R)-3-hydroxyacyl-[acyl-carrier protein] <=> Ultra-long-chain di-unsaturated trans-2-enoyl-[acyl-carrier protein] + H2O (R13272, EC 4.2.1.-). Catalysed by meromycolic acid (3R)-3-hydroxyacyl-[acyl-carrier protein] dehydratase HadB: hadB; meromycolic acid (3R)-3-hydroxyacyl-[acyl-carrier protein] dehydratase HadC: hadC (MIU77_15280).
  Ultra-long-chain di-unsaturated trans-2-enoyl-[acyl-carrier protein] <=> Ultra-long-chain di-unsaturated acyl-[acyl-carrier protein]. Ultra-long-chain di-unsaturated acyl-[acyl-carrier protein] + NAD+ <=> Ultra-long-chain di-unsaturated trans-2-enoyl-[acyl-carrier protein] + NADH + H+ (R13273, EC 1.3.1.118). Catalysed by meromycolic acid enoyl-[acyl-carrier protein] reductase: inhA.
  Acetaldehyde <=> Acetate. Acetaldehyde + NAD+ + H2O <=> Acetate + NADH + H+ (R00710, EC 1.2.1.3). Catalysed by aldehyde dehydrogenase (NAD+): MIU77_02645, MIU77_10440, MIU77_10500, MIU77_10740, MIU77_10820, MIU77_11155, MIU77_17730.
  Acetate <=> Acetyl-CoA. ATP + Acetate + CoA <=> AMP + Diphosphate + Acetyl-CoA (R00235, EC 6.2.1.1). Catalysed by acetyl-CoA synthetase: acs (MIU77_01625).
  Propanoyl-CoA + Acetyl-CoA <=> 2-Methylacetoacetyl-CoA. Propanoyl-CoA + Acetyl-CoA <=> CoA + 2-Methylacetoacetyl-CoA (R00927, EC 2.3.1.16). Catalysed by acetyl-CoA acyltransferase: MIU77_04370, MIU77_10560, MIU77_10980, MIU77_12085.
  cis-beta-D-Glucosyl-2-hydroxycinnamate <=> cis-2-Hydroxycinnamate. cis-beta-D-Glucosyl-2-hydroxycinnamate + H2O <=> cis-2-Hydroxycinnamate + D-Glucose (R04998, EC 3.2.1.21). Catalysed by beta-glucosidase: MIU77_00420.
  Acetaldehyde <=> Acetate. Acetaldehyde + NADP+ + H2O <=> Acetate + NADPH + H+ (R00711, EC 1.2.1.-). Catalysed by aldehyde dehydrogenase: MIU77_16285.
  Malonyl-CoA <=> Dodecanoyl-[acyl-carrier protein]. Malonyl-CoA + Acetyl-CoA <=> Dodecanoyl-[acyl-carrier protein] (R11671). Catalysed by 3-oxoacyl-[acyl-carrier protein] reductase: MIU77_02810, MIU77_17650, MIU77_18270.
  Pyruvate <=> Phosphoenolpyruvate. ATP + Pyruvate <=> ADP + Phosphoenolpyruvate (R00200, EC 2.7.1.40). Catalysed by pyruvate kinase: pyk (MIU77_09055).
  Pyruvate <=> Acetyl-CoA. Pyruvate + CoA + NAD+ <=> Acetyl-CoA + CO2 + NADH + H+ (R00209, EC 1.2.1.104). Catalysed by pyruvate dehydrogenase E1 component: aceE (MIU77_06620); dihydrolipoyl dehydrogenase: lpdA; pyruvate dehydrogenase E2 component (dihydrolipoyllysine-residue acetyltransferase): sucB (MIU77_06805).
  Pyruvate <=> Acetyl-CoA. 2 Reduced ferredoxin + Acetyl-CoA + CO2 + 2 H+ <=> 2 Oxidized ferredoxin + Pyruvate + CoA (R01196, EC 1.2.7.11). Catalysed by 2-oxoglutarate/2-oxoacid ferredoxin oxidoreductase subunit alpha: MIU77_05850; 2-oxoglutarate/2-oxoacid ferredoxin oxidoreductase subunit beta: MIU77_05855.
  Dopamine <=> 3,4-Dihydroxyphenylacetaldehyde. Dopamine + H2O + Oxygen <=> 3,4-Dihydroxyphenylacetaldehyde + Ammonia + Hydrogen peroxide (R04300, EC 1.4.3.4). Catalysed by monoamine oxidase: MIU77_04350.
  L-Tyrosine <=> 3-(4-Hydroxyphenyl)pyruvate. L-Tyrosine + 2-Oxoglutarate <=> 3-(4-Hydroxyphenyl)pyruvate + L-Glutamate (R00734, EC 2.6.1.9). Catalysed by histidinol-phosphate aminotransferase: hisC, cobC, MIU77_09130.
  Dimethylallyl diphosphate <=> tRNA containing 6-isopentenyladenosine. Dimethylallyl diphosphate + tRNA adenine <=> Diphosphate + tRNA containing 6-isopentenyladenosine (R01122, EC 2.5.1.75). Catalysed by tRNA dimethylallyltransferase: miaA (MIU77_11790).
  Menaquinone <=> Menaquinol. Menaquinone + H+ + NADH <=> Menaquinol + NAD+ (R02964, EC 1.6.5.2). Catalysed by NAD(P)H dehydrogenase (quinone): wrbA (MIU77_02725).
  Phylloquinol <=> Phylloquinone. Phylloquinone + NADH + H+ <=> Phylloquinol + NAD+ (R03816, EC 1.6.5.2). Catalysed by NAD(P)H dehydrogenase (quinone): wrbA.
  L-Valine <=> 3-Methyl-2-oxobutanoic acid. L-Valine + Pyruvate <=> 3-Methyl-2-oxobutanoic acid + L-Alanine (R01215, EC 2.6.1.66). Catalysed by alanine-synthesizing transaminase: MIU77_17190.
  2-Oxoglutarate <=> Succinyl-CoA. 2 Reduced ferredoxin + Succinyl-CoA + CO2 + 2 H+ <=> 2 Oxidized ferredoxin + 2-Oxoglutarate + CoA (R01197, EC 1.2.7.11, 1.2.7.3). Catalysed by 2-oxoglutarate/2-oxoacid ferredoxin oxidoreductase subunit alpha: MIU77_05850; 2-oxoglutarate/2-oxoacid ferredoxin oxidoreductase subunit beta: MIU77_05855.
  2-Oxoglutarate <=> Succinyl-CoA. 2-Oxoglutarate + CoA + NAD+ <=> Succinyl-CoA + CO2 + NADH + H+ (R08549, EC 1.2.1.105). Catalysed by dihydrolipoyl dehydrogenase: lpdA.
  L-Glutamate <=> 2-Oxoglutarate. 2 L-Glutamate + NADP+ <=> L-Glutamine + 2-Oxoglutarate + NADPH + H+ (R00114, EC 1.4.1.13). Catalysed by glutamate synthase (NADPH) large chain: gltB (MIU77_00845); glutamate synthase (NADPH) small chain: MIU77_00850.
  L-Glutamate <=> L-Glutamyl 5-phosphate. ATP + L-Glutamate <=> ADP + L-Glutamyl 5-phosphate (R00239, EC 2.7.2.11). Catalysed by glutamate 5-kinase: proB (MIU77_05920).
  L-Glutamate <=> N-Acetyl-L-glutamate. Acetyl-CoA + L-Glutamate <=> CoA + N-Acetyl-L-glutamate (R00259, EC 2.3.1.1). Catalysed by amino-acid N-acetyltransferase: MIU77_11865; glutamate N-acetyltransferase / amino-acid N-acetyltransferase: argJ (MIU77_08835).
  N-Acetyl-L-glutamate <=> N-Acetyl-L-glutamate 5-phosphate. ATP + N-Acetyl-L-glutamate <=> ADP + N-Acetyl-L-glutamate 5-phosphate (R02649, EC 2.7.2.8). Catalysed by acetylglutamate kinase: argB (MIU77_08830).
  L-Glutamate + L-Aspartate 4-semialdehyde <=> 2-Oxoglutarate + L-2,4-Diaminobutanoate (R06977, EC 2.6.1.76). Catalysed by diaminobutyrate-2-oxoglutarate transaminase: MIU77_08670, ectB (MIU77_13750).
  Uroporphyrinogen I <=> Coproporphyrinogen I. Uroporphyrinogen I <=> Coproporphyrinogen I + 4 CO2 (R04972, EC 4.1.1.37). Catalysed by uroporphyrinogen decarboxylase: hemE.
  Protoporphyrin <=> Magnesium protoporphyrin. ATP + Protoporphyrin + Magnesium cation + H2O <=> ADP + Orthophosphate + Magnesium protoporphyrin + 2 H+ (R03877, EC 6.6.1.1). Catalysed by magnesium chelatase subunit D: MIU77_12200.
  3-Phospho-D-glycerate <=> 3-Phospho-D-glyceroyl phosphate. ATP + 3-Phospho-D-glycerate <=> ADP + 3-Phospho-D-glyceroyl phosphate (R01512, EC 2.7.2.3). Catalysed by phosphoglycerate kinase: MIU77_09630.
  3-Phospho-D-glycerate <=> 3-Phosphonooxypyruvate. 3-Phospho-D-glycerate + NAD+ <=> 3-Phosphonooxypyruvate + NADH + H+ (R01513, EC 1.1.1.95). Catalysed by D-3-phosphoglycerate dehydrogenase / 2-oxoglutarate reductase: serA (MIU77_12785).
  L-Serine <=> Pyruvate. L-Serine <=> Pyruvate + Ammonia (R00220, EC 4.3.1.19). Catalysed by threonine dehydratase: ilvA (MIU77_09235).
  L-Serine <=> O-Phospho-L-serine. O-Phospho-L-serine + H2O <=> L-Serine + Orthophosphate (R00582, EC 3.1.3.3). Catalysed by phosphoserine phosphatase: serB (MIU77_12975).
  O-Phospho-L-serine <=> 3-Phosphonooxypyruvate. O-Phospho-L-serine + 2-Oxoglutarate <=> 3-Phosphonooxypyruvate + L-Glutamate (R04173, EC 2.6.1.52). Catalysed by phosphoserine aminotransferase: serC (MIU77_03245).
  L-Serine <=> L-Cysteine. L-Serine + Hydrogen sulfide <=> L-Cysteine + H2O (R00891, EC 4.2.1.22). Catalysed by cystathionine beta-synthase: MIU77_04090.
  L-Serine <=> L-Cystathionine. L-Serine + L-Homocysteine <=> L-Cystathionine + H2O (R01290, EC 4.2.1.22). Catalysed by cystathionine beta-synthase: MIU77_04090.
  L-Cystathionine <=> L-Homocysteine. L-Cystathionine + H2O <=> L-Homocysteine + Ammonia + Pyruvate (R01286, EC 4.4.1.13). Catalysed by cysteine-S-conjugate beta-lyase: MIU77_09410.
  L-Homocysteine <=> L-Methionine. 5-Methyltetrahydrofolate + L-Homocysteine <=> Tetrahydrofolate + L-Methionine (R00946, EC 2.1.1.13). Catalysed by 5-methyltetrahydrofolate--homocysteine methyltransferase: metH (MIU77_07495).
  2-(2'-Methylthio)ethylmalic acid <=> 3-(2'-Methylthio)ethylmalic acid (R08620, EC 4.2.1.170). Catalysed by 3-isopropylmalate/(R)-2-methylmalate dehydratase large subunit: leuC.
  2-Oxo-5-methylthiopentanoic acid <=> Homomethionine. 2-Oxo-5-methylthiopentanoic acid + L-Amino acid <=> Homomethionine + 2-Oxo acid (R08622, EC 2.6.1.-). Catalysed by branched-chain amino acid aminotransferase: MIU77_06825.
  L-Homocysteine <=> L-Methionine. 5-Methyltetrahydropteroyltri-L-glutamate + L-Homocysteine <=> Tetrahydropteroyltri-L-glutamate + L-Methionine (R04405, EC 2.1.1.14). Catalysed by 5-methyltetrahydropteroyltriglutamate--homocysteine methyltransferase: metE (MIU77_04355).
  L-Homocysteine <=> L-Methionine. S-Methyl-L-methionine + L-Homocysteine <=> 2 L-Methionine (R11063, EC 2.1.1.10). Catalysed by homocysteine S-methyltransferase: mmuM (MIU77_05835).
  D-Glycerate <=> 2-Phospho-D-glycerate. D-Glycerate + ATP <=> 2-Phospho-D-glycerate + ADP (R08572, EC 2.7.1.165). Catalysed by glycerate 2-kinase: MIU77_06850.
  2-Phospho-D-glycerate <=> Phosphoenolpyruvate. 2-Phospho-D-glycerate <=> Phosphoenolpyruvate + H2O (R00658, EC 4.2.1.11). Catalysed by enolase 1/2/3: eno (MIU77_03935).
  2-Phospho-D-glycerate <=> 3-Phospho-D-glycerate (R01518, EC 5.4.2.11). Catalysed by 2,3-bisphosphoglycerate-dependent phosphoglycerate mutase: MIU77_16130.
  Ammonia <=> L-Glutamine. L-Glutamine + H2O <=> L-Glutamate + Ammonia (R00256, EC 3.5.1.2, 6.3.5.5). Catalysed by glutaminase: glsA (MIU77_08655); carbamoyl-phosphate synthase large subunit: carB; carbamoyl-phosphate synthase small subunit: carA; phosphoribosylformylglycinamidine synthase subunit PurQ / glutaminase: purQ (MIU77_02760).
  L-Proline <=> (S)-1-Pyrroline-5-carboxylate. L-Proline + NAD+ <=> (S)-1-Pyrroline-5-carboxylate + NADH + H+ (R01248, EC 1.5.1.2). Catalysed by pyrroline-5-carboxylate reductase: proC (MIU77_16075).
  L-Proline <=> (S)-1-Pyrroline-5-carboxylate. L-Proline + NADP+ <=> (S)-1-Pyrroline-5-carboxylate + NADPH + H+ (R01251, EC 1.5.1.2). Catalysed by pyrroline-5-carboxylate reductase: proC.
  ATP + Glycerol <=> ADP + sn-Glycerol 3-phosphate (R00847, EC 2.7.1.30). Catalysed by glycerol kinase: glpK (MIU77_00510).
  Links sn-Glycerol 3-phosphate and Glycerol. sn-Glycerol 3-phosphate + H2O <=> Glycerol + Orthophosphate (R00841, EC 3.1.3.21). Catalysed by glycerol-1-phosphatase: MIU77_05160.
  Links 1-Acylglycerol and Glycerol. 1-Acylglycerol + H2O <=> Glycerol + Fatty acid (R01351, EC 3.1.1.23). Catalysed by acylglycerol lipase: MIU77_17915.
  Links D-Glyceraldehyde and D-Glycerate. D-Glyceraldehyde + NAD+ + H2O <=> D-Glycerate + NADH + H+ (R01752, EC 1.2.1.3). Catalysed by aldehyde dehydrogenase (NAD+): MIU77_02645, MIU77_10440, MIU77_10500, MIU77_10740, MIU77_10820, MIU77_11155, MIU77_17730.
  CDP-diacylglycerol <=> Phosphatidylserine. CDP-diacylglycerol + L-Serine <=> CMP + Phosphatidylserine (R01800, EC 2.7.8.8). Catalysed by CDP-diacylglycerol---serine O-phosphatidyltransferase: pssA (MIU77_16425).
  Links Triacylglycerol and 1,2-Diacyl-sn-glycerol. Triacylglycerol + CoA <=> 1,2-Diacyl-sn-glycerol + Acyl-CoA (R02251, EC 2.3.1.20). Catalysed by wax synthase / diacylglycerol O-acyltransferase: MIU77_00565, MIU77_01400.
  ADP <=> ATP. ATP + NDP <=> ADP + Nucleoside triphosphate (R00331, EC 2.7.4.6). Catalysed by nucleoside-diphosphate kinase: ndk (MIU77_05895).
  N-Acetyl-L-glutamate 5-semialdehyde <=> N-Acetyl-L-glutamate 5-phosphate. N-Acetyl-L-glutamate 5-semialdehyde + Orthophosphate + NADP+ <=> N-Acetyl-L-glutamate 5-phosphate + NADPH + H+ (R03443, EC 1.2.1.38). Catalysed by N-acetyl-gamma-glutamyl-phosphate reductase: argC (MIU77_08840).
  sn-Glycerol 3-phosphate <=> Glycerone phosphate. sn-Glycerol 3-phosphate + NAD+ <=> Glycerone phosphate + NADH + H+ (R00842, EC 1.1.1.94). Catalysed by glycerol-3-phosphate dehydrogenase (NAD(P)+): MIU77_12695.
  sn-Glycerol 3-phosphate <=> Glycerone phosphate. sn-Glycerol 3-phosphate + NADP+ <=> Glycerone phosphate + NADPH + H+ (R00844, EC 1.1.1.94). Catalysed by glycerol-3-phosphate dehydrogenase (NAD(P)+): MIU77_12695.
  D-Ribulose 5-phosphate <=> D-Xylulose 5-phosphate (R01529, EC 5.1.3.1). Catalysed by ribulose-phosphate 3-epimerase: rpe (MIU77_09695).
  D-Fructose 6-phosphate <=> D-Fructose 1,6-bisphosphate. ATP + D-Fructose 6-phosphate <=> ADP + D-Fructose 1,6-bisphosphate (R00756, EC 2.7.1.11). Catalysed by ATP-dependent phosphofructokinase / diphosphate-dependent phosphofructokinase: MIU77_12850.
  D-Fructose 1,6-bisphosphate <=> Glycerone phosphate + D-Glyceraldehyde 3-phosphate (R01068, EC 4.1.2.13). Catalysed by fructose-bisphosphate aldolase, class II: fbaA (MIU77_16960).
  D-Glyceraldehyde 3-phosphate <=> Glycerone phosphate (R01015, EC 5.3.1.1). Catalysed by triosephosphate isomerase (TIM): tpiA (MIU77_09625).
  D-Glyceraldehyde 3-phosphate <=> 3-Phospho-D-glyceroyl phosphate. D-Glyceraldehyde 3-phosphate + Orthophosphate + NAD+ <=> 3-Phospho-D-glyceroyl phosphate + NADH + H+ (R01061, EC 1.2.1.12). Catalysed by glyceraldehyde 3-phosphate dehydrogenase (phosphorylating): gap (MIU77_09635).
  D-Glyceraldehyde 3-phosphate + D-Fructose 6-phosphate <=> D-Erythrose 4-phosphate + D-Xylulose 5-phosphate. D-Fructose 6-phosphate + D-Glyceraldehyde 3-phosphate <=> D-Erythrose 4-phosphate + D-Xylulose 5-phosphate (R01067, EC 2.2.1.1). Catalysed by transketolase: tkt (MIU77_09585).
  D-Glyceraldehyde 3-phosphate + Sedoheptulose 7-phosphate <=> D-Xylulose 5-phosphate + D-Ribose 5-phosphate. Sedoheptulose 7-phosphate + D-Glyceraldehyde 3-phosphate <=> D-Ribose 5-phosphate + D-Xylulose 5-phosphate (R01641, EC 2.2.1.1). Catalysed by transketolase: tkt.
  D-Glyceraldehyde 3-phosphate + Sedoheptulose 7-phosphate <=> D-Erythrose 4-phosphate + D-Fructose 6-phosphate. Sedoheptulose 7-phosphate + D-Glyceraldehyde 3-phosphate <=> D-Erythrose 4-phosphate + D-Fructose 6-phosphate (R08575, EC 2.2.1.2). Catalysed by transaldolase: tal (MIU77_09590).
  D-Fructose 6-phosphate <=> D-Fructose 1,6-bisphosphate. D-Fructose 1,6-bisphosphate + H2O <=> D-Fructose 6-phosphate + Orthophosphate (R00762, EC 3.1.3.11). Catalysed by fructose-1,6-bisphosphatase II: glpX (MIU77_04195).
  D-Fructose 6-phosphate <=> D-Fructose 1,6-bisphosphate. Diphosphate + D-Fructose 6-phosphate <=> Orthophosphate + D-Fructose 1,6-bisphosphate (R00764, EC 2.7.1.90). Catalysed by ATP-dependent phosphofructokinase / diphosphate-dependent phosphofructokinase: MIU77_12850.
  2-Oxoadipate <=> Glutaryl-CoA. 2-Oxoadipate + CoA + NAD+ <=> Glutaryl-CoA + CO2 + NADH + H+ (R01933, EC 1.2.1.-). Catalysed by dihydrolipoyl dehydrogenase: lpdA.
  Glutaryl-CoA <=> Crotonoyl-CoA. Glutaryl-CoA + Electron-transferring flavoprotein <=> Crotonoyl-CoA + Reduced electron-transferring flavoprotein + CO2 (R02488, EC 1.3.8.6). Catalysed by glutaryl-CoA dehydrogenase: MIU77_16865.
  Indole <=> L-Tryptophan. L-Serine + Indole <=> L-Tryptophan + H2O (R00674, EC 4.2.1.20). Catalysed by tryptophan synthase alpha chain: trpA; tryptophan synthase beta chain: trpB.
  Isocitrate <=> Oxalosuccinate. Isocitrate + NADP+ <=> Oxalosuccinate + NADPH + H+ (R01899, EC 1.1.1.42). Catalysed by isocitrate dehydrogenase: MIU77_14445, MIU77_14450.
  Oxalosuccinate <=> 2-Oxoglutarate. Oxalosuccinate <=> 2-Oxoglutarate + CO2 (R00268, EC 1.1.1.42). Catalysed by isocitrate dehydrogenase: MIU77_14445, MIU77_14450.
  (S)-Malate <=> Oxaloacetate. (S)-Malate + Quinone <=> Oxaloacetate + Hydroquinone (R00361, EC 1.1.5.4). Catalysed by malate dehydrogenase (quinone): mqo (MIU77_12205).
  D-Glucose 1-phosphate <=> alpha-D-Glucose 6-phosphate (R00959, EC 5.4.2.2). Catalysed by phosphoglucomutase: pgm (MIU77_13150).
  alpha-D-Glucose 6-phosphate <=> beta-D-Glucose 6-phosphate (R02739, EC 5.3.1.9). Catalysed by glucose-6-phosphate isomerase: pgi (MIU77_03575).
  beta-D-Glucose 6-phosphate <=> D-Glucono-1,5-lactone 6-phosphate. beta-D-Glucose 6-phosphate + NADP+ <=> D-Glucono-1,5-lactone 6-phosphate + NADPH + H+ (R02736, EC 1.1.1.363, 1.1.1.49). Catalysed by glucose-6-phosphate 1-dehydrogenase: MIU77_04520, zwf (MIU77_09595).
  D-Glucono-1,5-lactone 6-phosphate <=> 6-Phospho-D-gluconate. D-Glucono-1,5-lactone 6-phosphate + H2O <=> 6-Phospho-D-gluconate (R02035, EC 3.1.1.31). Catalysed by 6-phosphogluconolactonase: pgl (MIU77_09605).
  6-Phospho-D-gluconate <=> D-Ribulose 5-phosphate. 6-Phospho-D-gluconate + NADP+ <=> D-Ribulose 5-phosphate + CO2 + NADPH + H+ (R01528, EC 1.1.1.44). Catalysed by 6-phosphogluconate dehydrogenase: gnd (MIU77_04515), gndA (MIU77_08380).
  6-Phospho-D-gluconate <=> D-Ribulose 5-phosphate. 6-Phospho-D-gluconate + NAD+ <=> D-Ribulose 5-phosphate + CO2 + NADH + H+ (R10221, EC 1.1.1.343). Catalysed by 6-phosphogluconate dehydrogenase: gnd, gndA.
  beta-D-Glucose 6-phosphate <=> D-Glucono-1,5-lactone 6-phosphate. beta-D-Glucose 6-phosphate + NAD+ <=> D-Glucono-1,5-lactone 6-phosphate + NADH + H+ (R10907, EC 1.1.1.363). Catalysed by glucose-6-phosphate 1-dehydrogenase: MIU77_04520, zwf.
  alpha-D-Glucose 6-phosphate <=> beta-D-Fructose 6-phosphate (R02740, EC 5.3.1.9). Catalysed by glucose-6-phosphate isomerase: pgi.
  alpha-D-Glucose 6-phosphate <=> D-Fructose 6-phosphate (R13199, EC 5.3.1.9). Catalysed by glucose-6-phosphate isomerase: pgi.
  D-Glucose 1-phosphate <=> D-Glucose 6-phosphate (R08639, EC 5.4.2.2). Catalysed by phosphoglucomutase: pgm.
  D-Glucose 6-phosphate <=> D-Glucose. ATP + D-Glucose <=> ADP + D-Glucose 6-phosphate (R00299, EC 2.7.1.2). Catalysed by glucokinase: MIU77_15225.
  D-Glucose 6-phosphate <=> D-Fructose 6-phosphate (R00771, EC 5.3.1.9). Catalysed by glucose-6-phosphate isomerase: pgi.
  Starch <=> D-Glucose 1-phosphate. Starch + Orthophosphate <=> Amylose + D-Glucose 1-phosphate (R02111, EC 2.4.1.1). Catalysed by glycogen phosphorylase: glgP (MIU77_08610); 4-alpha-glucanotransferase: malQ (MIU77_05380).
  Starch <=> Maltose + Dextrin. Starch <=> Dextrin + Maltose (R02112, EC 3.2.1.1). Catalysed by maltose alpha-D-glucosyltransferase / alpha-amylase: treS (MIU77_18340).
  Maltodextrin <=> Maltose. Maltodextrin + H2O <=> Maltose (R11262, EC 3.2.1.1). Catalysed by maltose alpha-D-glucosyltransferase / alpha-amylase: treS.
  alpha,alpha-Trehalose <=> D-Glucose. alpha,alpha-Trehalose + H2O <=> 2 D-Glucose (R00010, EC 3.2.1.28). Catalysed by alpha,alpha-trehalase: otsB (MIU77_14550); alpha,alpha-trehalase: MIU77_06065.
  L-Homoserine <=> O-Succinyl-L-homoserine. Succinyl-CoA + L-Homoserine <=> CoA + O-Succinyl-L-homoserine (R01777, EC 2.3.1.46). Catalysed by homoserine O-acetyltransferase/O-succinyltransferase: MIU77_14460.
  O-Succinyl-L-homoserine <=> Succinate + L-Cystathionine. O-Succinyl-L-homoserine + L-Cysteine <=> L-Cystathionine + Succinate (R03260, EC 2.5.1.48). Catalysed by cystathionine gamma-synthase: MIU77_04100.
  Succinate <=> Succinyl-CoA. ATP + Succinate + CoA <=> ADP + Orthophosphate + Succinyl-CoA (R00405, EC 6.2.1.5). Catalysed by succinyl-CoA synthetase alpha subunit: sucD (MIU77_03620); succinyl-CoA synthetase beta subunit: sucC (MIU77_03615).
  Succinate <=> Fumarate. Quinone + Succinate <=> Hydroquinone + Fumarate (R02164, EC 1.3.5.1). Catalysed by succinate dehydrogenase iron-sulfur subunit: MIU77_14375; succinate dehydrogenase cytochrome b subunit: sdhC (MIU77_14360).
  L-Threonine <=> Glycine. L-Threonine <=> Glycine + Acetaldehyde (R00751, EC 4.1.2.48). Catalysed by threonine aldolase: ltaE (MIU77_17070).
  L-Threonine <=> 2-Oxobutanoate. L-Threonine <=> 2-Oxobutanoate + Ammonia (R00996, EC 4.3.1.19). Catalysed by threonine dehydratase: ilvA.
  Penicillin <=> Penicilloic acid. Penicillin + H2O <=> Penicilloic acid (R06363, EC 3.5.2.6). Catalysed by beta-lactamase class A: bla (MIU77_04005), MIU77_16780.
  Aminofructose 6-phosphate <=> Iminoerythrose 4-phosphate. Aminofructose 6-phosphate + D-Ribose 5-phosphate <=> Iminoerythrose 4-phosphate + Sedoheptulose 7-phosphate (R06590, EC 2.2.1.1). Catalysed by transketolase: tkt.
  IMP <=> 1-(5'-Phosphoribosyl)-5-formamido-4-imidazolecarboxamide. IMP + H2O <=> 1-(5'-Phosphoribosyl)-5-formamido-4-imidazolecarboxamide (R01127, EC 3.5.4.10). Catalysed by phosphoribosylaminoimidazolecarboxamide formyltransferase / IMP cyclohydrolase: purH (MIU77_03650).
  IMP <=> Xanthosine 5'-phosphate. IMP + NAD+ + H2O <=> Xanthosine 5'-phosphate + NADH + H+ (R01130, EC 1.1.1.205). Catalysed by IMP dehydrogenase: guaB (MIU77_14610).
  Xanthosine 5'-phosphate <=> Xanthine. Xanthosine 5'-phosphate + Diphosphate <=> Xanthine + 5-Phospho-alpha-D-ribose 1-diphosphate (R02142, EC 2.4.2.8). Catalysed by hypoxanthine phosphoribosyltransferase: hpt (MIU77_01780).
  Xanthosine <=> Xanthine. Xanthosine + H2O <=> Xanthine + D-Ribose (R02143, EC 3.2.2.1). Catalysed by purine nucleosidase: MIU77_14580.
  L-Asparagine <=> L-Aspartate. L-Asparagine + H2O <=> L-Aspartate + Ammonia (R00485, EC 3.5.1.1). Catalysed by L-asparaginase: MIU77_09305.
  Sulfate <=> Adenylyl sulfate. ATP + Sulfate <=> Diphosphate + Adenylyl sulfate (R00529, EC 2.7.7.4). Catalysed by bifunctional enzyme CysN/CysC: cysC (MIU77_04970); sulfate adenylyltransferase subunit 2: cysD (MIU77_04965).
  L-Asparagine <=> L-Aspartate. ATP + L-Aspartate + L-Glutamine + H2O <=> AMP + Diphosphate + L-Asparagine + L-Glutamate (R00578, EC 6.3.5.4). Catalysed by asparagine synthase (glutamine-hydrolysing): asnB (MIU77_06870).
  Ethanol <=> Acetaldehyde. Ethanol + NADP+ <=> Acetaldehyde + NADPH + H+ (R00746, EC 1.1.1.2). Catalysed by alcohol dehydrogenase (NADP+): MIU77_12995.
  Ethanol <=> Acetaldehyde. Ethanol + NAD+ <=> Acetaldehyde + NADH + H+ (R00754, EC 1.1.1.1). Catalysed by alcohol dehydrogenase: MIU77_03410, MIU77_07175; S-(hydroxymethyl)glutathione dehydrogenase / alcohol dehydrogenase: MIU77_02610, MIU77_17925; alcohol dehydrogenase, propanol-preferring: MIU77_08325.
  5-Phosphoribosylamine <=> 5-Phospho-alpha-D-ribose 1-diphosphate. 5-Phosphoribosylamine + Diphosphate + L-Glutamate <=> L-Glutamine + 5-Phospho-alpha-D-ribose 1-diphosphate + H2O (R01072, EC 2.4.2.14). Catalysed by amidophosphoribosyltransferase: purF (MIU77_02800).
  L-Leucine <=> 4-Methyl-2-oxopentanoate. L-Leucine + 2-Oxoglutarate <=> 4-Methyl-2-oxopentanoate + L-Glutamate (R01090, EC 2.6.1.42). Catalysed by branched-chain amino acid aminotransferase: MIU77_06825.
  Butanoyl-CoA <=> Crotonoyl-CoA. Butanoyl-CoA + FAD <=> FADH2 + Crotonoyl-CoA (R01175, EC 1.3.3.6). Catalysed by acyl-CoA oxidase: MIU77_06375.
  beta-D-Glucose <=> beta-D-Glucose 6-phosphate. ATP + beta-D-Glucose <=> ADP + beta-D-Glucose 6-phosphate (R01600, EC 2.7.1.2). Catalysed by glucokinase: MIU77_15225.
  alpha-D-Glucose <=> alpha-D-Glucose 6-phosphate. ATP + alpha-D-Glucose <=> ADP + alpha-D-Glucose 6-phosphate (R01786, EC 2.7.1.2). Catalysed by glucokinase: MIU77_15225.
  (S)-3-Hydroxybutanoyl-CoA <=> Acetoacetyl-CoA. (S)-3-Hydroxybutanoyl-CoA + NAD+ <=> Acetoacetyl-CoA + NADH + H+ (R01975, EC 1.1.1.35). Catalysed by 3-hydroxyacyl-CoA dehydrogenase / enoyl-CoA hydratase / 3-hydroxybutyryl-CoA epimerase: MIU77_03115.
  N-Acetylornithine <=> N-Acetyl-L-glutamate 5-semialdehyde. N-Acetylornithine + 2-Oxoglutarate <=> N-Acetyl-L-glutamate 5-semialdehyde + L-Glutamate (R02283, EC 2.6.1.11). Catalysed by acetylornithine/N-succinyldiaminopimelate aminotransferase: MIU77_08825.
  Prunasin <=> Mandelonitrile. Prunasin + H2O <=> Mandelonitrile + D-Glucose (R02558, EC 3.2.1.21). Catalysed by beta-glucosidase: MIU77_00420.
  Long-chain alcohol <=> Wax ester. Long-chain acyl-CoA + Long-chain alcohol <=> CoA + Wax ester (R13459, EC 2.3.1.75). Catalysed by wax synthase / diacylglycerol O-acyltransferase: MIU77_00565, MIU77_01400.
  Prunasin <=> Amygdalin. Prunasin + D-Glucose <=> Amygdalin + H2O (R02985, EC 3.2.1.21). Catalysed by beta-glucosidase: MIU77_00420.
  (S)-3-Hydroxybutanoyl-CoA <=> Crotonoyl-CoA. (S)-3-Hydroxybutanoyl-CoA <=> Crotonoyl-CoA + H2O (R03026, EC 4.2.1.17). Catalysed by enoyl-CoA hydratase: MIU77_04060, MIU77_05690, MIU77_09500, MIU77_12960; 3-hydroxyacyl-CoA dehydrogenase / enoyl-CoA hydratase / 3-hydroxybutyryl-CoA epimerase: MIU77_03115.
  Links (S)-2-Methylbutanoyl-CoA and CoA. (S)-2-Methylbutanoyl-CoA + Enzyme N6-(dihydrolipoyl)lysine <=> CoA + [Dihydrolipoyllysine-residue (2-methylpropanoyl)transferase] S-(2-methylbutanoyl)dihydrolipoyllysine (R03174, EC 2.3.1.168). Catalysed by 2-oxoisovalerate dehydrogenase E2 component (dihydrolipoyl transacylase): MIU77_05685.
  5-Phosphoribosylamine <=> 5'-Phosphoribosylglycinamide. ATP + 5-Phosphoribosylamine + Glycine <=> ADP + Orthophosphate + 5'-Phosphoribosylglycinamide (R04144, EC 6.3.4.13). Catalysed by phosphoribosylamine---glycine ligase: purD (MIU77_02675).
  5'-Phosphoribosylglycinamide <=> 5'-Phosphoribosyl-N-formylglycinamide. 10-Formyltetrahydrofolate + 5'-Phosphoribosylglycinamide <=> Tetrahydrofolate + 5'-Phosphoribosyl-N-formylglycinamide (R04325, EC 2.1.2.2). Catalysed by phosphoribosylglycinamide formyltransferase 1: purN (MIU77_03645).
  5'-Phosphoribosyl-N-formylglycinamide <=> 2-(Formamido)-N1-(5'-phosphoribosyl)acetamidine. ATP + 5'-Phosphoribosyl-N-formylglycinamide + L-Glutamine + H2O <=> ADP + Orthophosphate + 2-(Formamido)-N1-(5'-phosphoribosyl)acetamidine + L-Glutamate (R04463, EC 6.3.5.3). Catalysed by phosphoribosylformylglycinamidine synthase subunit PurS: purS (MIU77_02755); phosphoribosylformylglycinamidine synthase subunit PurQ / glutaminase: purQ; phosphoribosylformylglycinamidine synthase subunit PurL: purL (MIU77_02780).
  2-(Formamido)-N1-(5'-phosphoribosyl)acetamidine <=> Aminoimidazole ribotide. ATP + 2-(Formamido)-N1-(5'-phosphoribosyl)acetamidine <=> ADP + Orthophosphate + Aminoimidazole ribotide (R04208, EC 6.3.3.1). Catalysed by phosphoribosylformylglycinamidine cyclo-ligase: purM (MIU77_02820).
  Aminoimidazole ribotide <=> 5-Carboxyamino-1-(5-phospho-D-ribosyl)imidazole. ATP + Aminoimidazole ribotide + HCO3- <=> ADP + Orthophosphate + 5-Carboxyamino-1-(5-phospho-D-ribosyl)imidazole (R07404, EC 6.3.4.18). Catalysed by 5-(carboxyamino)imidazole ribonucleotide synthase: MIU77_14100.
  5-Carboxyamino-1-(5-phospho-D-ribosyl)imidazole <=> 1-(5-Phospho-D-ribosyl)-5-amino-4-imidazolecarboxylate (R07405, EC 5.4.99.18). Catalysed by 5-(carboxyamino)imidazole ribonucleotide mutase: purE (MIU77_14095).
  1-(5'-Phosphoribosyl)-5-amino-4-(N-succinocarboxamide)-imidazole <=> 1-(5'-Phosphoribosyl)-5-amino-4-imidazolecarboxamide. 1-(5'-Phosphoribosyl)-5-amino-4-(N-succinocarboxamide)-imidazole <=> Fumarate + 1-(5'-Phosphoribosyl)-5-amino-4-imidazolecarboxamide (R04559, EC 4.3.2.2). Catalysed by adenylosuccinate lyase: purB (MIU77_02695).
  1-(5'-Phosphoribosyl)-5-amino-4-imidazolecarboxamide <=> 1-(5'-Phosphoribosyl)-5-formamido-4-imidazolecarboxamide. 10-Formyltetrahydrofolate + 1-(5'-Phosphoribosyl)-5-amino-4-imidazolecarboxamide <=> Tetrahydrofolate + 1-(5'-Phosphoribosyl)-5-formamido-4-imidazolecarboxamide (R04560, EC 2.1.2.3). Catalysed by phosphoribosylaminoimidazolecarboxamide formyltransferase / IMP cyclohydrolase: purH.
  5'-Phosphoribosylglycinamide <=> 5'-Phosphoribosyl-N-formylglycinamide. Formate + ATP + 5'-Phosphoribosylglycinamide <=> ADP + Orthophosphate + 5'-Phosphoribosyl-N-formylglycinamide (R06974, EC 6.3.1.21). Catalysed by phosphoribosylglycinamide formyltransferase 2: purT (MIU77_16905).
  (2S,3S)-3-Hydroxy-2-methylbutanoyl-CoA <=> 2-Methylacetoacetyl-CoA. (2S,3S)-3-Hydroxy-2-methylbutanoyl-CoA + NAD+ <=> 2-Methylacetoacetyl-CoA + NADH + H+ (R04203, EC 1.1.1.35). Catalysed by 3-hydroxyacyl-CoA dehydrogenase / enoyl-CoA hydratase / 3-hydroxybutyryl-CoA epimerase: MIU77_03115.
  (2S,3S)-3-Hydroxy-2-methylbutanoyl-CoA <=> 2-Methylbut-2-enoyl-CoA. (2S,3S)-3-Hydroxy-2-methylbutanoyl-CoA <=> 2-Methylbut-2-enoyl-CoA + H2O (R04204, EC 4.2.1.17). Catalysed by enoyl-CoA hydratase: MIU77_04060, MIU77_05690, MIU77_09500, MIU77_12960; 3-hydroxyacyl-CoA dehydrogenase / enoyl-CoA hydratase / 3-hydroxybutyryl-CoA epimerase: MIU77_03115.
  Links Long-chain (3R)-3-hydroxyacyl-[acyl-carrier protein] and Long-chain trans-2-enoyl-[acyl-carrier protein]. Long-chain (3R)-3-hydroxyacyl-[acyl-carrier protein] <=> Long-chain trans-2-enoyl-[acyl-carrier protein] + H2O (R13260, EC 4.2.1.-). Catalysed by meromycolic acid (3R)-3-hydroxyacyl-[acyl-carrier protein] dehydratase HadA: hadA; meromycolic acid (3R)-3-hydroxyacyl-[acyl-carrier protein] dehydratase HadB: hadB; meromycolic acid (3R)-3-hydroxyacyl-[acyl-carrier protein] dehydratase HadAB: MIU77_08975.
  Links Very-long-chain (3R)-3-hydroxyacyl-[acyl-carrier protein] and Very-long-chain 3-oxoacyl-[acyl-carrier protein]. Very-long-chain (3R)-3-hydroxyacyl-[acyl-carrier protein] + NADP+ <=> Very-long-chain 3-oxoacyl-[acyl-carrier protein] + NADPH + H+ (R13263, EC 1.1.1.-). Catalysed by meromycolic acid 3-oxoacyl-[acyl-carrier protein] reductase: fabG1.
  Links Very-long-chain (3R)-3-hydroxyacyl-[acyl-carrier protein] and Very-long-chain trans-2-enoyl-[acyl-carrier protein]. Very-long-chain (3R)-3-hydroxyacyl-[acyl-carrier protein] <=> Very-long-chain trans-2-enoyl-[acyl-carrier protein] + H2O (R13264, EC 4.2.1.-). Catalysed by meromycolic acid (3R)-3-hydroxyacyl-[acyl-carrier protein] dehydratase HadA: hadA; meromycolic acid (3R)-3-hydroxyacyl-[acyl-carrier protein] dehydratase HadB: hadB; meromycolic acid (3R)-3-hydroxyacyl-[acyl-carrier protein] dehydratase HadAB: MIU77_08975.
  Links Very-long-chain acyl-[acyl-carrier protein] and Very-long-chain trans-2-enoyl-[acyl-carrier protein]. Very-long-chain acyl-[acyl-carrier protein] + NAD+ <=> Very-long-chain trans-2-enoyl-[acyl-carrier protein] + NADH + H+ (R13265, EC 1.3.1.118). Catalysed by meromycolic acid enoyl-[acyl-carrier protein] reductase: inhA.
  Meromycolic acid <=> Meromycoloyl-[acp Pks13]. ATP + Meromycolic acid + Acyl-carrier protein <=> AMP + Diphosphate + Meromycoloyl-[acp Pks13] (R13274, EC 6.2.1.-). Catalysed by fatty acyl-AMP ligase FadD32: fadD32 (MIU77_01065).
  Trehalose mycolic-beta-ketoester <=> Trehalose monomycolate. Trehalose monomycolate + NADP+ <=> Trehalose mycolic-beta-ketoester + NADPH + H+ (R13276). Catalysed by mycolic acid reductase: cmrA (MIU77_05620).
  Trehalose dimycolate <=> Mycolic acid. Trehalose dimycolate + H2O <=> Mycolic acid + Trehalose monomycolate (R13279). Catalysed by trehalose dimycolate hydrolase: MIU77_14755.
  (S)-3-Methyl-2-oxopentanoic acid + Enzyme N6-(lipoyl)lysine <=> [Dihydrolipoyllysine-residue (2-methylpropanoyl)transferase] S-(2-methylbutanoyl)dihydrolipoyllysine + CO2 (R04225, EC 1.2.4.4). Catalysed by 2-oxoisovalerate dehydrogenase E1 component subunit alpha: pdhA (MIU77_05675).
  Enzyme N6-(dihydrolipoyl)lysine + NAD+ <=> Enzyme N6-(lipoyl)lysine + NADH + H+ (R07618, EC 1.8.1.4). Catalysed by dihydrolipoyl dehydrogenase: lpdA.
  Long-chain acyl-[acyl-carrier protein] + NAD+ <=> Long-chain trans-2-enoyl-[acyl-carrier protein] + NADH + H+ (R13261, EC 1.3.1.118). Catalysed by meromycolic acid enoyl-[acyl-carrier protein] reductase: inhA.

## Other genes on the map
  pks13 (MIU77_01070): polyketide synthase 13 [K12437]

## Modules complete in this genome
  Valine/isoleucine biosynthesis, pyruvate => valine / 2-oxobutanoate => isoleucine (M00019)
  Histidine biosynthesis, PRPP => histidine (M00026)
  Threonine biosynthesis, aspartate => homoserine => threonine (M00018)
  Leucine biosynthesis, 2-oxoisovalerate => 2-oxoisocaproate (M00432)
  dTDP-L-Rha biosynthesis, Glc-1P => dTDP-L-Rha (M00793)
